E. coli iJR904 (bioasp/meneco-pp): genome-scale metabolic model of an organism or community that the file does not name
File 364.sbml in the GitHub repository bioasp/meneco-pp.

The model has 964 reactions, 904 metabolites and 0 genes. Metabolites by compartment: cytosol 618, boundary 143, extraorganism 143.
The model file names no subsystems; reactions are grouped by the subsystem or pathway that their identifiers have in BiGG, VMH, KEGG or MetaCyc, so a group may be only a fragment of its pathway.

Subsystems (reactions, genes):
- Exchange/demand reaction: 117, 0
- Cofactor and Prosthetic Group Biosynthesis: 113, 0
- Alternate Carbon Metabolism: 112, 0
- Transport, extracellular: 77, 0
- Nucleotide Salvage Pathway: 75, 0
- Transport: 74, 0
- Cell Envelope Biosynthesis: 49, 0
- Arginine and proline metabolism: 39, 0
- Oxidative Phosphorylation: 32, 0
- Membrane Lipid Metabolism: 20, 0
- Purine and Pyrimidine Biosynthesis: 20, 0
- Tyrosine, Tryptophan, and Phenylalanine Metabolism: 18, 0
- Glycolysis / Gluconeogenesis: 17, 0
- Reactions with no subsystem: 16, 0
- Lipopolysaccharide Biosynthesis / Recycling: 16, 0
- Citric Acid Cycle: 13, 0
- Threonine and Lysine Metabolism: 12, 0
- Valine, leucine, and isoleucine metabolism: 10, 0
- Pentose phosphate pathway: 10, 0
- Histidine metabolism: 9, 0
- Cysteine Metabolism: 8, 0
- Alanine and Aspartate Metabolism: 8, 0
- Exchange and demand reactions: 8, 0
- Pyruvate metabolism: 7, 0
- Methionine Metabolism: 7, 0
- Folate Metabolism: 6, 0
- Anaplerotic Reactions: 6, 0
- Glycine and Serine Metabolism: 6, 0
- Putative Transporters: 5, 0
- Glutamate metabolism: 5, 0
- Glycerophospholipid metabolism: 5, 0
- ATP-driven transport: 4, 0
- Fatty Acid Metabolism: 3, 0
- Glyoxylate Metabolism: 3, 0
- ROS Detoxification: 2, 0
- Glycine, serine, alanine, and threonine metabolism: 2, 0
- Methylglyoxal Metabolism: 2, 0
- Alternate Carbon: 1, 0
- Purine catabolism: 1, 0
- Purine metabolism: 1, 0
- ARG transport: 1, 0
- Biomass and maintenance functions: 1, 0
- Glycine, serine and threonine metabolism: 1, 0
- Sulfite metabolism: 1, 0
- Secondary transporters: 1, 0
- Heme synthesis: 1, 0
- Galactose metabolism: 1, 0
- Energy Metabolism: 1, 0
- Ubiquinone and other terpenoid-quinone biosynthesis: 1, 0
- Polyprenyl Metabolism: 1, 0
- Propanoate metabolism: 1, 0
- Oxidoreduction of electron transfer metabolites: 1, 0
- ORN transport: 1, 0
- Phenylalanine metabolism: 1, 0
- Peptidoglycan Metabolism: 1, 0
- Purine synthesis: 1, 0
- Fructose and mannose metabolism: 1, 0
- PEP-dependent transporter: 1, 0
- Selenoamino acid metabolism: 1, 0
- SUCC transport: 1, 0
- FUM transport: 1, 0
- Thiamine metabolism: 1, 0
- Starch and sucrose metabolism: 1, 0
- Glyoxylate and dicarboxylate metabolism: 1, 0
- Nitrogen metabolism: 1, 0